One subsystem of ST31246_grampos_2022gapclosed (jeremymchacon/comets_protocols), a genome-scale metabolic model of an organism or community that the file does not name: 4 reactions and 2 genes.
The model file names no subsystems; reactions are grouped by the subsystem or pathway that their identifiers have in BiGG, VMH, KEGG or MetaCyc, so a group may be only a fragment of its pathway.

reaction | equation | compartment | EC | gene rule | PMID
Galactose 1 phosphate uridylyltransferase | Alpha-D-Galactose 1-phosphate + H+ + UTP ⇌ Diphosphate + UDPgalactose | cytosol | 2.7.7.64 | ST2698413021 | -
Raffinose galactohydrolase | H2O + Raffinose → D-Galactose + Sucrose | cytosol | 3.2.1.22 | ST2698409122 | -
Beta-glucuronidase (tryptophanyl) | H2O + Tryptophanyl-beta-D-glucuronide → D-Glucuronate + H+ + L-Tryptophan | cytosol | - | - | -
Glucuronosyltransferase (tryptophanyl) | L-Tryptophan + UDP-D-glucuronate ⇌ UDP + Tryptophanyl-beta-D-glucuronide | cytosol | - | - | -

Subsystem: Galactose metabolism